uracil degradation I (reductive) in an organism or community that the file does not name
Subsystem of Cecum.out.p_ctg.gfa.seq.fa.len.linear.fa.bin.852 (ParkinsonLab/ChickenGIT_modeling), a genome-scale metabolic model of an organism or community that the file does not name. It holds 8 reactions and 2 genes.

- H2O + 2 H+ + 3-Ureidopropanoate → CO2 + NH3 + beta-Alanine in the cytosol. N-Carbamoyl-beta-alanine amidohydrolase (EC 3.5.1.6), encoded by sequence_5_114017_114910. KEGG R00905; MetaNetX MNXR96347.
- NADP + Hydrouracil ⇌ H+ + NADPH + Uracil in the cytosol. 5,6-Dihydrouracil:NADP+ oxidoreductase (EC 1.3.1.2), encoded by sequence_2_342241_340907. KEGG R00978; MetaNetX MNXR97814.
- NADP + Dihydrothymine ⇌ H+ + NADPH + Thymine in the cytosol. 5,6-Dihydrothymine:NADP+ oxidoreductase (EC 1.3.1.2), encoded by sequence_2_342241_340907. MetaNetX MNXR97815.
- H2O + 2 H+ + 3-Ureidoisobutyrate → CO2 + NH3 + 3-Aminoisobutanoate in the cytosol. 3-Ureidoisobutyrate amidohydrolase (EC 3.5.1.6), encoded by sequence_5_114017_114910.
- H+ + NADPH + 5-FU ⇌ NADP + 5-Fluorodihydrouracil in the cytosol. 5,6-dihydro-5-fluorouracil:NADP+ 5-oxidoreductase (EC 1.3.1.2), encoded by sequence_2_342241_340907. KEGG R08226; MetaNetX MNXR95070.
- H2O + 2 H+ + 2-Fluoro-3-ureidopropionic acid → CO2 + NH3 + alpha-Fluoro-beta-alanine in the cytosol. alpha-fluoro-beta-ureidopropionic acid amidohydrolase (EC 3.5.1.6), encoded by sequence_5_114017_114910. KEGG R08228; MetaNetX MNXR95504.
- H2O + 2 H+ + 3-Ureidoisobutyrate → CO2 + NH3 + D-3-Amino-isobutanoate in the cytosol. 3-Ureidoisobutyrate amidohydrolase (EC 3.5.1.6), encoded by sequence_5_114017_114910.
- H2O + 2 H+ + 3-Ureidoisobutyrate → CO2 + NH3 + L-3-Amino-isobutyrate in the cytosol. 3-Ureidoisobutyrate amidohydrolase (EC 3.5.1.6), encoded by sequence_5_114017_114910.